AGORA2 Escherichia coli DEC11E: Transport, periplasmatic (part 2 of 5)
Organism: Escherichia coli DEC11E
1145 reactions.

214. N-(4-Hydroxyphenyl)Propanamide Glucuronide (AM5 Glucuronide) diffusion extracellular to periplasm
   N-(4-Hydroxyphenyl)Propanamide Glucuronide (AM5 Glucuronide) [extracellular space] ⇌ N-(4-Hydroxyphenyl)Propanamide Glucuronide (AM5 Glucuronide) [periplasm]

215. Glucuronate transport in via proton symport N-(4-Hydroxyphenyl)Propanamide Glucuronide (AM5 Glucuronide), periplasmatic
   N-(4-Hydroxyphenyl)Propanamide Glucuronide (AM5 Glucuronide) [periplasm] + proton [periplasm] → N-(4-Hydroxyphenyl)Propanamide Glucuronide (AM5 Glucuronide) [cytosol] + proton [cytosol]

216. beta-glucuronidase reaction product export N-(4-Hydroxyphenyl)Propanamide (AM5), periplasmatic
   N-(4-Hydroxyphenyl)Propanamide (AM5) [cytosol] → N-(4-Hydroxyphenyl)Propanamide (AM5) [periplasm]

217. N-(4-Hydroxyphenyl)Propanamide (AM5) diffusion extracellular to periplasm
   N-(4-Hydroxyphenyl)Propanamide (AM5) [extracellular space] ⇌ N-(4-Hydroxyphenyl)Propanamide (AM5) [periplasm]

218. Desmethylnoralfentanil Glucuronide (AM6 Glucuronide) diffusion extracellular to periplasm
   Desmethylnoralfentanil Glucuronide (AM6 Glucuronide) [extracellular space] ⇌ Desmethylnoralfentanil Glucuronide (AM6 Glucuronide) [periplasm]

219. Glucuronate transport in via proton symport Desmethylnoralfentanil Glucuronide (AM6 Glucuronide), periplasmatic
   Desmethylnoralfentanil Glucuronide (AM6 Glucuronide) [periplasm] + proton [periplasm] → Desmethylnoralfentanil Glucuronide (AM6 Glucuronide) [cytosol] + proton [cytosol]

220. beta-glucuronidase reaction product export Desmethylnoralfentanil (AM6), periplasmatic
   Desmethylnoralfentanil (AM6) [cytosol] → Desmethylnoralfentanil (AM6) [periplasm]

221. Desmethylnoralfentanil (AM6) diffusion extracellular to periplasm
   Desmethylnoralfentanil (AM6) [extracellular space] ⇌ Desmethylnoralfentanil (AM6) [periplasm]

222. Carboxylamiodarone Glucuronide (M19) diffusion extracellular to periplasm
   Carboxylamiodarone Glucuronide (M19) [extracellular space] ⇌ Carboxylamiodarone Glucuronide (M19) [periplasm]

223. Glucuronate transport in via proton symport Carboxylamiodarone Glucuronide (M19), periplasmatic
   Carboxylamiodarone Glucuronide (M19) [periplasm] + proton [periplasm] → Carboxylamiodarone Glucuronide (M19) [cytosol] + proton [cytosol]

224. beta-glucuronidase reaction product export Carboxylamiodarone (M12), periplasmatic
   Carboxylamiodarone (M12) [cytosol] → Carboxylamiodarone (M12) [periplasm]

225. Carboxylamiodarone (M12) diffusion extracellular to periplasm
   Carboxylamiodarone (M12) [extracellular space] ⇌ Carboxylamiodarone (M12) [periplasm]

226. Amiodarone Glucuronide (M16) diffusion extracellular to periplasm
   Amiodarone Glucuronide (M16) [extracellular space] ⇌ Amiodarone Glucuronide (M16) [periplasm]

227. Glucuronate transport in via proton symport Amiodarone Glucuronide (M16), periplasmatic
   Amiodarone Glucuronide (M16) [periplasm] + proton [periplasm] → Amiodarone Glucuronide (M16) [cytosol] + proton [cytosol]

228. beta-glucuronidase reaction product export Amiodarone, periplasmatic
   Amiodarone [cytosol] → Amiodarone [periplasm]

229. Amiodarone diffusion extracellular to periplasm
   Amiodarone [extracellular space] ⇌ Amiodarone [periplasm]

230. Amantadine M6 Glucuronide diffusion extracellular to periplasm
   Amantadine M6 Glucuronide [extracellular space] ⇌ Amantadine M6 Glucuronide [periplasm]

231. Glucuronate transport in via proton symport Amantadine M6 Glucuronide, periplasmatic
   Amantadine M6 Glucuronide [periplasm] + proton [periplasm] → Amantadine M6 Glucuronide [cytosol] + proton [cytosol]

232. beta-glucuronidase reaction product export Oxidation Product Of M3 M6, periplasmatic
   Oxidation Product Of M3 M6 [cytosol] → Oxidation Product Of M3 M6 [periplasm]

233. Oxidation Product Of M3 M6 diffusion extracellular to periplasm
   Oxidation Product Of M3 M6 [extracellular space] ⇌ Oxidation Product Of M3 M6 [periplasm]

234. 4-Aminobenzoylglycine Glucuronide diffusion extracellular to periplasm
   4-Aminobenzoylglycine Glucuronide [extracellular space] ⇌ 4-Aminobenzoylglycine Glucuronide [periplasm]

235. Glucuronate transport in via proton symport 4-Aminobenzoylglycine Glucuronide, periplasmatic
   4-Aminobenzoylglycine Glucuronide [periplasm] + proton [periplasm] → 4-Aminobenzoylglycine Glucuronide [cytosol] + proton [cytosol]

236. beta-glucuronidase reaction product export 4-Aminobenzoylglycine, periplasmatic
   4-Aminobenzoylglycine [cytosol] → 4-Aminobenzoylglycine [periplasm]

237. 4-Aminobenzoylglycine diffusion extracellular to periplasm
   4-Aminobenzoylglycine [extracellular space] ⇌ 4-Aminobenzoylglycine [periplasm]

238. 7-Amino Nitrozepam diffusion extracellular to periplasm
   7-Amino Nitrozepam [extracellular space] ⇌ 7-Amino Nitrozepam [periplasm]

239. L-arabinose diffusion extracellular to periplasm
   L-arabinose [extracellular space] ⇌ L-arabinose [periplasm]

240. L-arabinose transport via ABC system, periplasmatic, EC 3.6.3.17
   L-arabinose [periplasm] + ATP [cytosol] + Water [cytosol] → ADP [cytosol] + L-arabinose [cytosol] + proton [cytosol] + hydrogenphosphate [cytosol]

241. L-arabinose transport via proton symport, periplasmatic
   L-arabinose [periplasm] + proton [periplasm] ⇌ L-arabinose [cytosol] + proton [cytosol]

242. Arbutin diffusion extracellular to periplasm
   Arbutin [extracellular space] ⇌ Arbutin [periplasm]

243. arbutin transport via PEP:Pyr PTS, periplasmatic
   Arbutin [periplasm] + Phosphoenolpyruvate [cytosol] → Arbutin 6-phosphate [cytosol] + Pyruvate [cytosol]

244. L-arginine diffusion extracellular to periplasm
   L-arginine [extracellular space] ⇌ L-arginine [periplasm]

245. Y+Lat2 Utilized Transport, periplasmatic
   L-arginine [periplasm] + Ornithine [cytosol] ⇌ L-arginine [cytosol] + Ornithine [periplasm]

246. ornithine transport via ABC system, periplasmatic, EC 3.6.3.21
   ATP [cytosol] + Water [cytosol] + Ornithine [periplasm] → ADP [cytosol] + proton [cytosol] + Ornithine [cytosol] + hydrogenphosphate [cytosol]

247. putrescine/ornithine antiporter, periplasmatic
   Ornithine [cytosol] + Putrescine [periplasm] ⇌ Ornithine [periplasm] + Putrescine [cytosol]

248. Ornithine diffusion extracellular to periplasm
   Ornithine [extracellular space] ⇌ Ornithine [periplasm]

249. putrescine excretion (cytosol to extracellular), periplasmatic
   Putrescine [cytosol] → Putrescine [periplasm]

250. Putrescine-ABC transport, periplasmatic, EC 3.6.3.31
   ATP [cytosol] + Water [cytosol] + Putrescine [periplasm] → ADP [cytosol] + proton [cytosol] + hydrogenphosphate [cytosol] + Putrescine [cytosol]

251. putrescine transport in via proton symport, periplasmatic
   proton [periplasm] + Putrescine [periplasm] → proton [cytosol] + Putrescine [cytosol]

252. Putrescine diffusion extracellular to periplasm
   Putrescine [extracellular space] ⇌ Putrescine [periplasm]

253. L-asparagine diffusion extracellular to periplasm
   L-asparagine [extracellular space] ⇌ L-asparagine [periplasm]

254. L-asparagine reversible transport via proton symport, periplasmatic
   L-asparagine [periplasm] + proton [periplasm] ⇌ L-asparagine [cytosol] + proton [cytosol]

255. arsenite diffusion extracellular to periplasm
   arsenite [extracellular space] ⇌ arsenite [periplasm]

256. arsenite transport via diffusion, periplasmatic
   arsenite [periplasm] ⇌ arsenite [cytosol]

257. arsenate diffusion extracellular to periplasm
   arsenate [extracellular space] ⇌ arsenate [periplasm]

258. Arsenate transport via permease, periplasmatic
   arsenate [periplasm] ⇌ arsenate [cytosol]

259. L-aspartate diffusion extracellular to periplasm
   L-aspartate [extracellular space] ⇌ L-aspartate [periplasm]

260. L-aspartate transport via ABC system, periplasmatic, EC 3.6.3.21
   L-aspartate [periplasm] + ATP [cytosol] + Water [cytosol] → ADP [cytosol] + L-aspartate [cytosol] + proton [cytosol] + hydrogenphosphate [cytosol]

261. Aspartate transport via proton symport (2 H) irreversible, periplasmatic
   L-aspartate [periplasm] + 2 proton [periplasm] → L-aspartate [cytosol] + 2 proton [cytosol]

262. L-asparate transport via proton symport (3 H), periplasmatic
   L-aspartate [periplasm] + 3 proton [periplasm] → L-aspartate [cytosol] + 3 proton [cytosol]

263. beta-glucuronidase reaction product export atorvastatin-acid, periplasmatic
   atorvastatin-acid [cytosol] → atorvastatin-acid [periplasm]

264. atorvastatin-acid diffusion extracellular to periplasm
   atorvastatin-acid [extracellular space] ⇌ atorvastatin-acid [periplasm]

265. atorvastatin-acyl-glucuronide / G2 diffusion extracellular to periplasm
   atorvastatin-acyl-glucuronide / G2 [extracellular space] ⇌ atorvastatin-acyl-glucuronide / G2 [periplasm]

266. Glucuronate transport in via proton symport atorvastatin-acyl-glucuronide / G2, periplasmatic
   atorvastatin-acyl-glucuronide / G2 [periplasm] + proton [periplasm] → atorvastatin-acyl-glucuronide / G2 [cytosol] + proton [cytosol]

267. atorvastatin-ether-glucuronide -G1 diffusion extracellular to periplasm
   atorvastatin-ether-glucuronide -G1 [extracellular space] ⇌ atorvastatin-ether-glucuronide -G1 [periplasm]

268. Glucuronate transport in via proton symport atorvastatin-ether-glucuronide -G1, periplasmatic
   atorvastatin-ether-glucuronide -G1 [periplasm] + proton [periplasm] → atorvastatin-ether-glucuronide -G1 [cytosol] + proton [cytosol]

269. atorvastatin-lactone-ether-glucuronide / G3 diffusion extracellular to periplasm
   atorvastatin-lactone-ether-glucuronide / G3 [extracellular space] ⇌ atorvastatin-lactone-ether-glucuronide / G3 [periplasm]

270. Glucuronate transport in via proton symport atorvastatin-lactone-ether-glucuronide / G3, periplasmatic
   atorvastatin-lactone-ether-glucuronide / G3 [periplasm] + proton [periplasm] → atorvastatin-lactone-ether-glucuronide / G3 [cytosol] + proton [cytosol]

271. beta-glucuronidase reaction product export atorvastatin-lactone, periplasmatic
   atorvastatin-lactone [cytosol] → atorvastatin-lactone [periplasm]

272. atorvastatin-lactone diffusion extracellular to periplasm
   atorvastatin-lactone [extracellular space] ⇌ atorvastatin-lactone [periplasm]

273. Bis-(P-Hydroxy-Phenyl)-Pyridyl-2-Methane Glucuronide diffusion extracellular to periplasm
   Bis-(P-Hydroxy-Phenyl)-Pyridyl-2-Methane Glucuronide [extracellular space] ⇌ Bis-(P-Hydroxy-Phenyl)-Pyridyl-2-Methane Glucuronide [periplasm]

274. Glucuronate transport in via proton symport Bis-(P-Hydroxy-Phenyl)-Pyridyl-2-Methane Glucuronide, periplasmatic
   Bis-(P-Hydroxy-Phenyl)-Pyridyl-2-Methane Glucuronide [periplasm] + proton [periplasm] → Bis-(P-Hydroxy-Phenyl)-Pyridyl-2-Methane Glucuronide [cytosol] + proton [cytosol]

275. beta-glucuronidase reaction product export (Bis-(P-Hydroxyphenyl)-Pyridyl-2-Methane, periplasmatic
   (Bis-(P-Hydroxyphenyl)-Pyridyl-2-Methane [cytosol] → (Bis-(P-Hydroxyphenyl)-Pyridyl-2-Methane [periplasm]

276. (Bis-(P-Hydroxyphenyl)-Pyridyl-2-Methane diffusion extracellular to periplasm
   (Bis-(P-Hydroxyphenyl)-Pyridyl-2-Methane [extracellular space] ⇌ (Bis-(P-Hydroxyphenyl)-Pyridyl-2-Methane [periplasm]

277. beta-glucuronidase reaction product export BILR 355, periplasmatic
   BILR 355 [cytosol] → BILR 355 [periplasm]

278. BILR 355 diffusion extracellular to periplasm
   BILR 355 [extracellular space] ⇌ BILR 355 [periplasm]

279. BILR M10 diffusion extracellular to periplasm
   BILR M10 [extracellular space] ⇌ BILR M10 [periplasm]

280. Glucuronate transport in via proton symport BILR M10, periplasmatic
   BILR M10 [periplasm] + proton [periplasm] → BILR M10 [cytosol] + proton [cytosol]

281. BILR M12 diffusion extracellular to periplasm
   BILR M12 [extracellular space] ⇌ BILR M12 [periplasm]

282. Glucuronate transport in via proton symport BILR M12, periplasmatic
   BILR M12 [periplasm] + proton [periplasm] → BILR M12 [cytosol] + proton [cytosol]

283. beta-glucuronidase reaction product export BILR M14, periplasmatic
   BILR M14 [cytosol] → BILR M14 [periplasm]

284. BILR M14 diffusion extracellular to periplasm
   BILR M14 [extracellular space] ⇌ BILR M14 [periplasm]

285. BILR M15 diffusion extracellular to periplasm
   BILR M15 [extracellular space] ⇌ BILR M15 [periplasm]

286. Glucuronate transport in via proton symport BILR M15, periplasmatic
   BILR M15 [periplasm] + proton [periplasm] → BILR M15 [cytosol] + proton [cytosol]

287. BILR M16 diffusion extracellular to periplasm
   BILR M16 [extracellular space] ⇌ BILR M16 [periplasm]

288. Glucuronate transport in via proton symport BILR M16, periplasmatic
   BILR M16 [periplasm] + proton [periplasm] → BILR M16 [cytosol] + proton [cytosol]

289. beta-glucuronidase reaction product export BILR M7, periplasmatic
   BILR M7 [cytosol] → BILR M7 [periplasm]

290. BILR M7 diffusion extracellular to periplasm
   BILR M7 [extracellular space] ⇌ BILR M7 [periplasm]

291. Bosentan Glucuronide diffusion extracellular to periplasm
   Bosentan Glucuronide [extracellular space] ⇌ Bosentan Glucuronide [periplasm]

292. Glucuronate transport in via proton symport Bosentan Glucuronide, periplasmatic
   Bosentan Glucuronide [periplasm] + proton [periplasm] → Bosentan Glucuronide [cytosol] + proton [cytosol]

293. beta-glucuronidase reaction product export Bosentan, periplasmatic
   Bosentan [cytosol] → Bosentan [periplasm]

294. Bosentan diffusion extracellular to periplasm
   Bosentan [extracellular space] ⇌ Bosentan [periplasm]

295. Biotin diffusion extracellular to periplasm
   Biotin [extracellular space] ⇌ Biotin [periplasm]

296. Biotin uptake via permease (reversible), periplasmatic
   Biotin [periplasm] ⇌ Biotin [cytosol]

297. butanesulfonate diffusion extracellular to periplasm
   butanesulfonate [extracellular space] ⇌ butanesulfonate [periplasm]

298. butanesulfonate transport via ABC system, periplasmatic
   ATP [cytosol] + butanesulfonate [periplasm] + Water [cytosol] → ADP [cytosol] + butanesulfonate [cytosol] + proton [cytosol] + hydrogenphosphate [cytosol]

299. Benzamide transport via proton symport, periplasm
   Benzamide [periplasm] + proton [periplasm] ⇌ Benzamide [cytosol] + proton [cytosol]

300. Benzoic Acid Glucuronide diffusion extracellular to periplasm
   Benzoic Acid Glucuronide [extracellular space] ⇌ Benzoic Acid Glucuronide [periplasm]

301. Glucuronate transport in via proton symport Benzoic Acid Glucuronide, periplasmatic
   Benzoic Acid Glucuronide [periplasm] + proton [periplasm] → Benzoic Acid Glucuronide [cytosol] + proton [cytosol]

302. beta-glucuronidase reaction product export Benzoate, periplasmatic
   benzoate [cytosol] → benzoate [periplasm]

303. benzoate diffusion extracellular to periplasm
   benzoate [extracellular space] ⇌ benzoate [periplasm]

304. chenodeoxycholate diffusion extracellular to periplasm
   chenodeoxycholate [extracellular space] ⇌ chenodeoxycholate [periplasm]

305. Bile acid transport, chenodeoxycholate, periplasmatic
   chenodeoxycholate [periplasm] + proton [periplasm] ⇌ chenodeoxycholate [cytosol] + proton [cytosol]

306. calcium(2+) diffusion extracellular to periplasm, EC 3.6.3.8
   calcium(2+) [extracellular space] ⇌ calcium(2+) [periplasm]

307. Calcium transport via proton antiport, irreversible, periplasmatic
   calcium(2+) [periplasm] + proton [cytosol] → calcium(2+) [cytosol] + proton [periplasm]

308. S-carboxy ibuprofen glucuronide diffusion extracellular to periplasm
   S-carboxy ibuprofen glucuronide [extracellular space] ⇌ S-carboxy ibuprofen glucuronide [periplasm]

309. Glucuronate transport in via proton symport (in),S-carboxy ibuprofen glucuronide, periplasmatic
   S-carboxy ibuprofen glucuronide [periplasm] + proton [periplasm] → S-carboxy ibuprofen glucuronide [cytosol] + proton [cytosol]

310. beta-glucuronidase reaction product export,S-carboxy ibuprofen, periplasmatic
   S-carboxy ibuprofen [cytosol] → S-carboxy ibuprofen [periplasm]

311. S-carboxy ibuprofen diffusion extracellular to periplasm
   S-carboxy ibuprofen [extracellular space] ⇌ S-carboxy ibuprofen [periplasm]

312. Cob(I)alamin diffusion extracellular to periplasm
   Cob(I)alamin [extracellular space] ⇌ Cob(I)alamin [periplasm]

313. Cob(1)alamin transport via ABC system, periplasmatic, EC 3.6.3.33
   ATP [cytosol] + Cob(I)alamin [periplasm] + Water [cytosol] → ADP [cytosol] + Cob(I)alamin [cytosol] + proton [cytosol] + hydrogenphosphate [cytosol]

314. Cobalamin secretion, periplasmatic
   Cob(I)alamin [cytosol] → Cob(I)alamin [periplasm]

315. Cob(II)alamin diffusion extracellular to periplasm
   Cob(II)alamin [extracellular space] ⇌ Cob(II)alamin [periplasm]

316. Cob(II)alamin transport via ABC system, periplasmatic
   ATP [cytosol] + Cob(II)alamin [periplasm] + Water [cytosol] → ADP [cytosol] + Cob(II)alamin [cytosol] + proton [cytosol] + hydrogenphosphate [cytosol]

317. Carbamazepine Glucuronide diffusion extracellular to periplasm
   Carbamazepine Glucuronide [extracellular space] ⇌ Carbamazepine Glucuronide [periplasm]

318. Glucuronate transport in via proton symport Carbamazepine Glucuronide, periplasmatic
   Carbamazepine Glucuronide [periplasm] + proton [periplasm] → Carbamazepine Glucuronide [cytosol] + proton [cytosol]

319. beta-glucuronidase reaction product export Carbamazepine, periplasmatic
   Carbamazepine [cytosol] → Carbamazepine [periplasm]

320. Carbamazepine diffusion extracellular to periplasm
   Carbamazepine [extracellular space] ⇌ Carbamazepine [periplasm]

321. cadmium transport out via ABC system, periplasmatic
   ATP [cytosol] + Cadmium [cytosol] + Water [cytosol] → ADP [cytosol] + Cadmium [periplasm] + proton [cytosol] + hydrogenphosphate [cytosol]

322. Cadmium diffusion extracellular to periplasm
   Cadmium [extracellular space] ⇌ Cadmium [periplasm]

323. CD6168 Glucuronide diffusion extracellular to periplasm
   CD6168 Glucuronide [extracellular space] ⇌ CD6168 Glucuronide [periplasm]

324. Glucuronate transport in via proton symport CD6168 Glucuronide, periplasmatic
   CD6168 Glucuronide [periplasm] + proton [periplasm] → CD6168 Glucuronide [cytosol] + proton [cytosol]

325. beta-glucuronidase reaction product export CD6168, periplasmatic
   CD6168 [cytosol] → CD6168 [periplasm]

326. CD6168 diffusion extracellular to periplasm
   CD6168 [extracellular space] ⇌ CD6168 [periplasm]

327. cellobiose diffusion extracellular to periplasm
   cellobiose [extracellular space] ⇌ cellobiose [periplasm]

328. cellobiose transport via PEPPyr PTS, periplasmatic
   cellobiose [periplasm] + Phosphoenolpyruvate [cytosol] → 6-Phospho-beta-D-glucosyl-(1,4)-D-glucose [cytosol] + Pyruvate [cytosol]

329. L-cysteinylglycine diffusion extracellular to periplasm
   L-cysteinylglycine [extracellular space] ⇌ L-cysteinylglycine [periplasm]

330. L-cysteinylglycine transport via ABC system, periplasmatic
   ATP [cytosol] + L-cysteinylglycine [periplasm] + Water [cytosol] → ADP [cytosol] + L-cysteinylglycine [cytosol] + proton [cytosol] + hydrogenphosphate [cytosol]

331. Chloramphenicol 3-Glucuronide diffusion extracellular to periplasm
   Chloramphenicol 3-Glucuronide [extracellular space] ⇌ Chloramphenicol 3-Glucuronide [periplasm]

332. Glucuronate transport in via proton symport Chloramphenicol 3-Glucuronide, periplasmatic
   Chloramphenicol 3-Glucuronide [periplasm] + proton [periplasm] → Chloramphenicol 3-Glucuronide [cytosol] + proton [cytosol]

333. beta-glucuronidase reaction product export Chloramphenicol, periplasmatic
   Chloramphenicol [cytosol] → Chloramphenicol [periplasm]

334. Chloramphenicol diffusion extracellular to periplasm
   Chloramphenicol [extracellular space] ⇌ Chloramphenicol [periplasm]

335. Cholate diffusion extracellular to periplasm
   Cholate [extracellular space] ⇌ Cholate [periplasm]

336. Bile acid transport, cholate, periplasmatic
   Cholate [periplasm] + proton [periplasm] ⇌ Cholate [cytosol] + proton [cytosol]

337. Choline diffusion extracellular to periplasm
   Choline [extracellular space] ⇌ Choline [periplasm]

338. choline transport via proton symport, reversible, periplasmatic
   Choline [periplasm] + proton [periplasm] ⇌ Choline [cytosol] + proton [cytosol]

339. Citrate diffusion extracellular to periplasm
   Citrate [extracellular space] ⇌ Citrate [periplasm]

340. Citrate transport via succinate antiport, periplasmatic
   Citrate [periplasm] + Succinate [cytosol] ⇌ Citrate [cytosol] + Succinate [periplasm]

341. succinate transport via proton symport (2 H), periplasmatic
   2 proton [periplasm] + Succinate [periplasm] → 2 proton [cytosol] + Succinate [cytosol]

342. Succinate transport via diffusion, periplasmatic
   Succinate [cytosol] ⇌ Succinate [periplasm]

343. Succintate transport via proton symport (3 H), periplasmatic
   3 proton [periplasm] + Succinate [periplasm] → 3 proton [cytosol] + Succinate [cytosol]

344. Succinate diffusion extracellular to periplasm
   Succinate [extracellular space] ⇌ Succinate [periplasm]

345. Carboxycelecoxib Glucuronide diffusion extracellular to periplasm
   Carboxycelecoxib Glucuronide [extracellular space] ⇌ Carboxycelecoxib Glucuronide [periplasm]

346. Glucuronate transport in via proton symport Carboxycelecoxib Glucuronide, periplasmatic
   Carboxycelecoxib Glucuronide [periplasm] + proton [periplasm] → Carboxycelecoxib Glucuronide [cytosol] + proton [cytosol]

347. beta-glucuronidase reaction product export Carboxycelecoxib, periplasmatic
   Carboxycelecoxib [cytosol] → Carboxycelecoxib [periplasm]

348. Carboxycelecoxib diffusion extracellular to periplasm
   Carboxycelecoxib [extracellular space] ⇌ Carboxycelecoxib [periplasm]

349. Celecoxib Glucuronide diffusion extracellular to periplasm
   Celecoxib Glucuronide [extracellular space] ⇌ Celecoxib Glucuronide [periplasm]

350. Glucuronate transport in via proton symport Celecoxib Glucuronide, periplasmatic
   Celecoxib Glucuronide [periplasm] + proton [periplasm] → Celecoxib Glucuronide [cytosol] + proton [cytosol]

351. beta-glucuronidase reaction product export Celecoxib, periplasmatic
   Celecoxib [cytosol] → Celecoxib [periplasm]

352. Celecoxib diffusion extracellular to periplasm
   Celecoxib [extracellular space] ⇌ Celecoxib [periplasm]

353. beta-glucuronidase reaction product export Clopidogrel Carboxylic Acid, periplasmatic
   Clopidogrel Carboxylic Acid [cytosol] → Clopidogrel Carboxylic Acid [periplasm]

354. Clopidogrel Carboxylic Acid diffusion extracellular to periplasm
   Clopidogrel Carboxylic Acid [extracellular space] ⇌ Clopidogrel Carboxylic Acid [periplasm]

355. Clopidogrel Acyl-Beta-D-Glucuronide diffusion extracellular to periplasm
   Clopidogrel Acyl-Beta-D-Glucuronide [extracellular space] ⇌ Clopidogrel Acyl-Beta-D-Glucuronide [periplasm]

356. Glucuronate transport in via proton symport Clopidogrel Acyl-Beta-D-Glucuronide, periplasmatic
   Clopidogrel Acyl-Beta-D-Glucuronide [periplasm] + proton [periplasm] → Clopidogrel Acyl-Beta-D-Glucuronide [cytosol] + proton [cytosol]

357. Chloride diffusion extracellular to periplasm
   Chloride [extracellular space] ⇌ Chloride [periplasm]

358. Major Facilitator(MFS) TCDB:2.A.1.14.6, periplasmatic
   Chloride [periplasm] ⇌ Chloride [cytosol]

359. carbon dioxide diffusion extracellular to periplasm
   Carbon dioxide [extracellular space] ⇌ Carbon dioxide [periplasm]

360. CO2 Transporter via Diffusion, periplasmatic
   Carbon dioxide [periplasm] ⇌ Carbon dioxide [cytosol]

361. Co2+ diffusion extracellular to periplasm
   Co2+ [extracellular space] ⇌ Co2+ [periplasm]

362. cobalt transport in/out via permease (no H+), periplasmatic
   Co2+ [cytosol] ⇌ Co2+ [periplasm]

363. L-Carnitine diffusion extracellular to periplasm
   L-Carnitine [extracellular space] ⇌ L-Carnitine [periplasm]

364. Carnitine/butyrobetaine antiporter, periplasmatic
   L-Carnitine [periplasm] + gamma-butyrobetaine [cytosol] ⇌ L-Carnitine [cytosol] + gamma-butyrobetaine [periplasm]

365. gamma-butyrobetaine diffusion extracellular to periplasm
   gamma-butyrobetaine [extracellular space] ⇌ gamma-butyrobetaine [periplasm]

366. beta-glucuronidase reaction product export cerivastatin-M1, periplasmatic
   cerivastatin-M1 [cytosol] → cerivastatin-M1 [periplasm]

367. cerivastatin-M1 diffusion extracellular to periplasm
   cerivastatin-M1 [extracellular space] ⇌ cerivastatin-M1 [periplasm]

368. beta-glucuronidase reaction product export cerivastatin-M23, periplasmatic
   cerivastatin-M23 [cytosol] → cerivastatin-M23 [periplasm]

369. cerivastatin-M23 diffusion extracellular to periplasm
   cerivastatin-M23 [extracellular space] ⇌ cerivastatin-M23 [periplasm]

370. cytosine diffusion extracellular to periplasm
   cytosine [extracellular space] ⇌ cytosine [periplasm]

371. cytosine transport in via proton symport, periplasmatic
   cytosine [periplasm] + proton [periplasm] → cytosine [cytosol] + proton [cytosol]

372. crotonobetaine diffusion extracellular to periplasm
   crotonobetaine [extracellular space] ⇌ crotonobetaine [periplasm]

373. Crotonobetaine transport, periplasmatic
   crotonobetaine [cytosol] → crotonobetaine [periplasm]

374. Cu2+ diffusion extracellular to periplasm
   Cu2+ [extracellular space] ⇌ Cu2+ [periplasm]

375. Copper transport via ABC system, periplasmatic
   ATP [cytosol] + Cu2+ [periplasm] + Water [cytosol] → ADP [cytosol] + Cu2+ [cytosol] + proton [cytosol] + hydrogenphosphate [cytosol]

376. Copper export via ATPase, periplasmatic
   ATP [cytosol] + Cu2+ [cytosol] + Water [cytosol] → ADP [cytosol] + Cu2+ [periplasm] + proton [cytosol] + hydrogenphosphate [cytosol]

377. cerivastatin-M1-glucuronide diffusion extracellular to periplasm
   cerivastatin-M1-glucuronide [extracellular space] ⇌ cerivastatin-M1-glucuronide [periplasm]

378. Glucuronate transport in via proton symport cerivastatin-M1-glucuronide, periplasmatic
   cerivastatin-M1-glucuronide [periplasm] + proton [periplasm] → cerivastatin-M1-glucuronide [cytosol] + proton [cytosol]

379. cerivastatin-M23-glucuronide diffusion extracellular to periplasm
   cerivastatin-M23-glucuronide [extracellular space] ⇌ cerivastatin-M23-glucuronide [periplasm]

380. Glucuronate transport in via proton symport cerivastatin-M23-glucuronide, periplasmatic
   cerivastatin-M23-glucuronide [periplasm] + proton [periplasm] → cerivastatin-M23-glucuronide [cytosol] + proton [cytosol]

381. Cyanate diffusion extracellular to periplasm
   Cyanate [extracellular space] ⇌ Cyanate [periplasm]

382. Cyanate transport via proton symport, periplasmatic
   Cyanate [periplasm] + proton [periplasm] → Cyanate [cytosol] + proton [cytosol]

383. Cytidine diffusion extracellular to periplasm
   Cytidine [extracellular space] ⇌ Cytidine [periplasm]

384. cytidine transport in via proton symport, periplasmatic
   Cytidine [periplasm] + proton [periplasm] → Cytidine [cytosol] + proton [cytosol]

385. Cytidine Transport in via Sodium Symport, periplasmatic
   Cytidine [periplasm] + Sodium [periplasm] → Cytidine [cytosol] + Sodium [cytosol]

386. Clonazepam diffusion extracellular to periplasm
   Clonazepam [extracellular space] ⇌ Clonazepam [periplasm]

387. Deaminated Amiodarone Glucuronide (M14) diffusion extracellular to periplasm
   Deaminated Amiodarone Glucuronide (M14) [extracellular space] ⇌ Deaminated Amiodarone Glucuronide (M14) [periplasm]

388. Glucuronate transport in via proton symport Deaminated Amiodarone Glucuronide (M14), periplasmatic
   Deaminated Amiodarone Glucuronide (M14) [periplasm] + proton [periplasm] → Deaminated Amiodarone Glucuronide (M14) [cytosol] + proton [cytosol]

389. beta-glucuronidase reaction product export Deaminated Amiodarone (M5), periplasmatic
   Deaminated Amiodarone (M5) [cytosol] → Deaminated Amiodarone (M5) [periplasm]

390. Deaminated Amiodarone (M5) diffusion extracellular to periplasm
   Deaminated Amiodarone (M5) [extracellular space] ⇌ Deaminated Amiodarone (M5) [periplasm]

391. 2-deoxyadenosine diffusion extracellular to periplasm
   2-deoxyadenosine [extracellular space] ⇌ 2-deoxyadenosine [periplasm]

392. deoxyadenosine transport in via proton symport reversible, periplasmatic
   2-deoxyadenosine [periplasm] + proton [periplasm] ⇌ 2-deoxyadenosine [cytosol] + proton [cytosol]

393. Diclofenac Acyl Glucuronide diffusion extracellular to periplasm
   Diclofenac Acyl Glucuronide [extracellular space] ⇌ Diclofenac Acyl Glucuronide [periplasm]

394. Glucuronate transport in via proton symport Diclofenac Acyl Glucuronide, periplasmatic
   Diclofenac Acyl Glucuronide [periplasm] + proton [periplasm] → Diclofenac Acyl Glucuronide [cytosol] + proton [cytosol]

395. beta-glucuronidase reaction product export Diclofenac, periplasmatic
   Diclofenac [cytosol] → Diclofenac [periplasm]

396. Diclofenac diffusion extracellular to periplasm
   Diclofenac [extracellular space] ⇌ Diclofenac [periplasm]

397. deoxycholic acid diffusion extracellular to periplasm
   deoxycholic acid [extracellular space] ⇌ deoxycholic acid [periplasm]

398. Deoxycytidine diffusion extracellular to periplasm
   Deoxycytidine [extracellular space] ⇌ Deoxycytidine [periplasm]

399. deoxycytidine transport in via proton symport reversible, periplasmatic
   Deoxycytidine [periplasm] + proton [periplasm] ⇌ Deoxycytidine [cytosol] + proton [cytosol]

400. Di-N-Desethylamiodarone Glucuronide Conjugate (DDEA_Glc)  diffusion extracellular to periplasm
   Di-N-Desethylamiodarone Glucuronide Conjugate (DDEA_Glc) [extracellular space] ⇌ Di-N-Desethylamiodarone Glucuronide Conjugate (DDEA_Glc) [periplasm]

401. Glucuronate transport in via proton symport Di-N-Desethylamiodarone Glucuronide Conjugate (DDEA_Glc), periplasmatic
   Di-N-Desethylamiodarone Glucuronide Conjugate (DDEA_Glc) [periplasm] + proton [periplasm] → Di-N-Desethylamiodarone Glucuronide Conjugate (DDEA_Glc) [cytosol] + proton [cytosol]

402. beta-glucuronidase reaction product export Di-N-Desethylamiodarone (DDEA), periplasmatic
   Di-N-Desethylamiodarone (DDEA) [cytosol] → Di-N-Desethylamiodarone (DDEA) [periplasm]

403. Di-N-Desethylamiodarone (DDEA)  diffusion extracellular to periplasm
   Di-N-Desethylamiodarone (DDEA) [extracellular space] ⇌ Di-N-Desethylamiodarone (DDEA) [periplasm]

404. Desmethylastemozole Glucuronide diffusion extracellular to periplasm
   Desmethylastemozole Glucuronide [extracellular space] ⇌ Desmethylastemozole Glucuronide [periplasm]

405. Glucuronate transport in via proton symport Desmethylastemozole Glucuronide, periplasmatic
   Desmethylastemozole Glucuronide [periplasm] + proton [periplasm] → Desmethylastemozole Glucuronide [cytosol] + proton [cytosol]

406. beta-glucuronidase reaction product export Desmethylastemizole, periplasmatic
   Desmethylastemizole [cytosol] → Desmethylastemizole [periplasm]

407. Desmethylastemizole diffusion extracellular to periplasm
   Desmethylastemizole [extracellular space] ⇌ Desmethylastemizole [periplasm]

408. Gemcitabine diffusion extracellular to periplasm
   Gemcitabine [extracellular space] ⇌ Gemcitabine [periplasm]

409. Cytidine Deaminase (Gemcitabine), periplasmatic
   Gemcitabine + Water + proton → 2,2-Difluorodeoxyuridine + Ammonium  (periplasm)

410. 2,2-Difluorodeoxyuridine diffusion extracellular to periplasm
   2,2-Difluorodeoxyuridine [extracellular space] ⇌ 2,2-Difluorodeoxyuridine [periplasm]

411. glycochenodeoxycholate diffusion extracellular to periplasm
   glycochenodeoxycholate [extracellular space] ⇌ glycochenodeoxycholate [periplasm]

412. Deoxyguanosine diffusion extracellular to periplasm
   Deoxyguanosine [extracellular space] ⇌ Deoxyguanosine [periplasm]

413. deoxyguanosine transport in via proton symport, periplasmatic
   Deoxyguanosine [periplasm] + proton [periplasm] → Deoxyguanosine [cytosol] + proton [cytosol]

414. 2,3-dihydroxicinnamic acid diffusion extracellular to periplasm
   2,3-dihydroxicinnamic acid [extracellular space] ⇌ 2,3-dihydroxicinnamic acid [periplasm]

415. 2,3-dihydroxicinnamic acid transport in via proton symport reversible, periplasmatic
   2,3-dihydroxicinnamic acid [periplasm] + proton [periplasm] ⇌ 2,3-dihydroxicinnamic acid [cytosol] + proton [cytosol]

416. 3-(2,3-Dihydroxyphenyl)propanoate diffusion extracellular to periplasm
   3-(2,3-Dihydroxyphenyl)propanoate [extracellular space] ⇌ 3-(2,3-Dihydroxyphenyl)propanoate [periplasm]

417. 3-(2,3-Dihydroxyphenyl)propanoate transport in via proton symport reversible, periplasmatic
   3-(2,3-Dihydroxyphenyl)propanoate [periplasm] + proton [periplasm] ⇌ 3-(2,3-Dihydroxyphenyl)propanoate [cytosol] + proton [cytosol]

418. Digoxin 16-Glucuronide diffusion extracellular to periplasm
   Digoxin 16-Glucuronide [extracellular space] ⇌ Digoxin 16-Glucuronide [periplasm]

419. Glucuronate transport in via proton symport Digoxin 16-Glucuronide, periplasmatic
   Digoxin 16-Glucuronide [periplasm] + proton [periplasm] → Digoxin 16-Glucuronide [cytosol] + proton [cytosol]

420. beta-glucuronidase reaction product export Digoxin, periplasmatic
   Digoxin [cytosol] → Digoxin [periplasm]

421. Digoxin diffusion extracellular to periplasm
   Digoxin [extracellular space] ⇌ Digoxin [periplasm]

422. Deoxyinosine diffusion extracellular to periplasm
   Deoxyinosine [extracellular space] ⇌ Deoxyinosine [periplasm]

423. deoxyinosine transport in via proton symport, periplasmatic
   Deoxyinosine [periplasm] + proton [periplasm] → Deoxyinosine [cytosol] + proton [cytosol]

424. Deleobuvir Glucuronide diffusion extracellular to periplasm
   Deleobuvir Glucuronide [extracellular space] ⇌ Deleobuvir Glucuronide [periplasm]

425. Glucuronate transport in via proton symport Deleobuvir Glucuronide, periplasmatic
   Deleobuvir Glucuronide [periplasm] + proton [periplasm] → Deleobuvir Glucuronide [cytosol] + proton [cytosol]

426. beta-glucuronidase reaction product export Deleobuvir, periplasmatic
   Deleobuvir [cytosol] → Deleobuvir [periplasm]

427. Deleobuvir diffusion extracellular to periplasm
   Deleobuvir [extracellular space] ⇌ Deleobuvir [periplasm]

428. Dimethylamine diffusion extracellular to periplasm
   Dimethylamine [extracellular space] ⇌ Dimethylamine [periplasm]

429. Dimethylamine transport via proton symport, reversible, periplasmatic
   Dimethylamine [periplasm] + proton [periplasm] ⇌ Dimethylamine [cytosol] + proton [cytosol]

430. Dimethyl sulfoxide diffusion extracellular to periplasm
   Dimethyl sulfoxide [extracellular space] ⇌ Dimethyl sulfoxide [periplasm]

431. Dimethyl sulfide diffusion extracellular to periplasm
   Dimethyl sulfide [extracellular space] ⇌ Dimethyl sulfide [periplasm]

432. beta-glucuronidase reaction product export 5-O-Desmethyl Donepezil, periplasmatic
   5-O-Desmethyl Donepezil [cytosol] → 5-O-Desmethyl Donepezil [periplasm]

433. 5-O-Desmethyl Donepezil diffusion extracellular to periplasm
   5-O-Desmethyl Donepezil [extracellular space] ⇌ 5-O-Desmethyl Donepezil [periplasm]

434. beta-glucuronidase reaction product export 6-O-Desmethyldonepezil, periplasmatic
   6-O-Desmethyldonepezil [cytosol] → 6-O-Desmethyldonepezil [periplasm]

435. 6-O-Desmethyldonepezil diffusion extracellular to periplasm
   6-O-Desmethyldonepezil [extracellular space] ⇌ 6-O-Desmethyldonepezil [periplasm]

436. Donepezil Metabolite M11 diffusion extracellular to periplasm
   Donepezil Metabolite M11 [extracellular space] ⇌ Donepezil Metabolite M11 [periplasm]

437. Glucuronate transport in via proton symport Donepezil Metabolite M11, periplasmatic
   Donepezil Metabolite M11 [periplasm] + proton [periplasm] → Donepezil Metabolite M11 [cytosol] + proton [cytosol]

438. Donepezil Metabolite M12 diffusion extracellular to periplasm
   Donepezil Metabolite M12 [extracellular space] ⇌ Donepezil Metabolite M12 [periplasm]

439. Glucuronate transport in via proton symport Donepezil Metabolite M12, periplasmatic
   Donepezil Metabolite M12 [periplasm] + proton [periplasm] → Donepezil Metabolite M12 [cytosol] + proton [cytosol]

440. Donepezil Metabolite M13 diffusion extracellular to periplasm
   Donepezil Metabolite M13 [extracellular space] ⇌ Donepezil Metabolite M13 [periplasm]

441. Glucuronate transport in via proton symport Donepezil Metabolite M13, periplasmatic
   Donepezil Metabolite M13 [periplasm] + proton [periplasm] → Donepezil Metabolite M13 [cytosol] + proton [cytosol]

442. Donepezil Metabolite M14 diffusion extracellular to periplasm
   Donepezil Metabolite M14 [extracellular space] ⇌ Donepezil Metabolite M14 [periplasm]

443. Glucuronate transport in via proton symport Donepezil Metabolite M14, periplasmatic
   Donepezil Metabolite M14 [periplasm] + proton [periplasm] → Donepezil Metabolite M14 [cytosol] + proton [cytosol]

444. beta-glucuronidase reaction product export Donepezil Metabolite M9, periplasmatic
   Donepezil Metabolite M9 [cytosol] → Donepezil Metabolite M9 [periplasm]

445. Donepezil Metabolite M9 diffusion extracellular to periplasm
   Donepezil Metabolite M9 [extracellular space] ⇌ Donepezil Metabolite M9 [periplasm]

446. Etravarine Dihydroxylated Glucuronide diffusion extracellular to periplasm
   Etravarine Dihydroxylated Glucuronide [extracellular space] ⇌ Etravarine Dihydroxylated Glucuronide [periplasm]

447. Glucuronate transport in via proton symport Etravarine Dihydroxylated Glucuronide, periplasmatic
   Etravarine Dihydroxylated Glucuronide [periplasm] + proton [periplasm] → Etravarine Dihydroxylated Glucuronide [cytosol] + proton [cytosol]

448. beta-glucuronidase reaction product export Etravarine Dihydroxylated (M4  M5  M6), periplasmatic
   Etravarine Dihydroxylated (M4, M5, M6) [cytosol] → Etravarine Dihydroxylated (M4, M5, M6) [periplasm]

449. Etravarine Dihydroxylated (M4, M5, M6) diffusion extracellular to periplasm
   Etravarine Dihydroxylated (M4, M5, M6) [extracellular space] ⇌ Etravarine Dihydroxylated (M4, M5, M6) [periplasm]

450. Dihydroxyvoriconazole Glucuronide diffusion extracellular to periplasm
   Dihydroxyvoriconazole Glucuronide [extracellular space] ⇌ Dihydroxyvoriconazole Glucuronide [periplasm]